Lipid Metabolism in an organism or community that the file does not name
Subsystem of GCF_022693425.1 (pascalaldo/bigg_models_data), a genome-scale metabolic model of an organism or community that the file does not name. It holds 3 reactions and 3 genes.
The model file names no subsystems; reactions are grouped by the subsystem or pathway that their identifiers have in BiGG, VMH, KEGG or MetaCyc, so a group may be only a fragment of its pathway.

- ATP + (R)-Glycerate -> 3-Phospho-D-glycerate + ADP + H+ in the cytosol. Glycerate kinase, encoded by CLOINNGCF_022693425_05835.
- ATP + Glycerol -> ADP + Glycerol 3-phosphate + H+ in the cytosol. Glycerol kinase (reversible), encoded by CLOINNGCF_022693425_00085.
- H2O + Nicotinamide adenine dinucleotide <-> AMP + NMN + 2 H+ in the cytosol. NAD diphosphatase, peroxisomal, encoded by CLOINNGCF_022693425_08675.